Pantothenate and CoA biosynthesis in Homo sapiens
Subsystem of blankName (saracardoso/Metabolic_Models), a genome-scale metabolic model of Homo sapiens. It holds 19 reactions and 15 genes.

- ATP + pantetheine -> ADP + H+ + phosphopantetheine in the mitochondria. MAR04715 (EC 2.7.1.33, 2.7.1.34), encoded by PANK3 or PANK2 or PANK1 or PANK4. PMID 13163064, 15105273, 15659606.
- ATP + H+ + phosphopantetheine -> dephospho-CoA + PPi in the mitochondria. MAR04734 (EC 2.7.7.3), encoded by COASY. PMID 11923312, 11994049, 13163064, 15893380.
- ATP + dephospho-CoA -> ADP + CoA + H+ in the mitochondria. MAR04058 (EC 2.7.1.24), encoded by COASY. PMID 11923312, 11994049, 13163064, 15893380.
- (R)-4-phosphopantothenoyl-cysteine + ADP + H+ <-> ATP + N-pantothenoylcysteine in the mitochondria. MAR04731 (EC 2.7.1.33), encoded by PANK3 or PANK2 or PANK1 or PANK4. PMID 10625688, 13630913, 15105273, 15659606, 16040613.
- (R)-4-phosphopantothenoyl-cysteine + H+ -> CO2 + phosphopantetheine in the mitochondria. MAR04733 (EC 4.1.1.36), encoded by PPCDC. PMID 11923312, 13630913, 15893380, 4459135, 6061681.
- CoA + H2O -> dephospho-CoA + Pi in the lysosome. MAR07731 (EC 3.1.3.2), encoded by ACP2.
- ATP + dephospho-CoA -> ADP + CoA + H+ in the cytosol. MAR03871 (EC 2.7.1.24), encoded by COASY. PMID 11923312, 11994049, 13163064, 15893380.
- [ACP] + H2O -> apo-[ACP] + H+ + phosphopantetheine in the cytosol. MAR04498 (EC 3.1.4.14), no gene assigned. PMID 220505, 5671058. Closed in the default model.
- apo-[ACP] + CoA -> [ACP] + H+ + PAP in the cytosol. MAR04500 (EC 2.7.8.-), encoded by AASDHPPT. PMID 12815048, 4561013. Closed in the default model.
- ATP + H+ + phosphopantetheine -> dephospho-CoA + PPi in the cytosol. MAR04727 (EC 2.7.7.3), encoded by COASY. PMID 11923312, 11994049, 13163064, 15893380. Closed in the default model.
- dephospho-CoA + H2O -> AMP + 2 H+ + phosphopantetheine in the cytosol. MAR04732 (EC 3.6.1.9), encoded by ENPP3 or ENPP1. PMID 11579996, 11946484. Closed in the default model.
- H2O + phosphopantetheine -> pantetheine + Pi in the cytosol. MAR08792, no gene assigned.
- ATP + pantetheine -> ADP + H+ + phosphopantetheine in the cytosol. MAR04714 (EC 2.7.1.33, 2.7.1.34), encoded by PANK3 or PANK2 or PANK1 or PANK4. PMID 13163064, 15105273, 15659606.
- H2O + pantetheine <-> cysteamine + pantothenate in the cytosol. MAR04717 (EC 3.5.1.92), encoded by VNN1 or VNN2. PMID 13163064.
- ATP + pantothenate -> ADP + D-4-phosphopantothenate + H+ in the cytosol. MAR04718 (EC 2.7.1.33), encoded by PANK3 or PANK2 or PANK1 or PANK4. PMID 10625688, 11923312, 13630913, 15105273, 15659606, 15893380, 16040613, 17242360, 2995137, 2999132, 4337331, 7084227.
- CTP + cysteine + D-4-phosphopantothenate -> (R)-4-phosphopantothenoyl-cysteine + CMP + H+ + PPi in the cytosol. MAR04723 (EC 6.3.2.5), encoded by PPCS. PMID 11923312, 12906824, 15893380.
- (R)-4-phosphopantothenoyl-cysteine + H+ -> CO2 + phosphopantetheine in the cytosol. MAR04725 (EC 4.1.1.36), encoded by PPCDC. PMID 11923312, 13630913, 15893380, 4459135, 6061681.
- (R)-4-phosphopantothenoyl-cysteine + ADP + H+ <-> ATP + N-pantothenoylcysteine in the cytosol. MAR04730 (EC 2.7.1.33), encoded by PANK3 or PANK2 or PANK1 or PANK4. PMID 10625688, 13630913, 15105273, 15659606, 16040613.
- H+ + N-pantothenoylcysteine -> CO2 + pantetheine in the cytosol. MAR04716 (EC 4.1.1.30), encoded by GCDH or SYCE2. PMID 13163064.